DL (cumbof/muODE): L-cysteine biosynthesis VII (from S-sulfo-L-cysteine)
Organism: an organism or community that the file does not name
5 reactions and 2 genes.

reaction | equation | compartment | EC | gene rule | PMID
acetyl-CoA:L-serine O-acetyltransferase | Acetyl-CoA + L-Serine => CoA + O-Acetyl-L-serine | cytosol | 2.3.1.30 | CP102280_1_1692 | -
O3-Acetyl-L-serine acetate-lyase (adding hydrogen sulfide) | O-Acetyl-L-serine + H2S2O3 <=> H+ + Acetate + S-sulfocysteine | cytosol | 2.5.1.47 | CP102280_1_2166 | -
Glutathione:protein-disulfide oxidoreductase | 2 GSH + Insulin <=> Oxidized glutathione + Insulin dithiol | cytosol | 1.8.4.2 | - | -
Glutathione:protein-disulfide oxidoreductase | Oxidized glutathione + Protein dithiol <=> 2 GSH + Protein disulfide | cytosol | 1.8.4.2 | - | -
glutaredoxin reductase | 2 GSH + glutaredoxin (oxidized) <=> Oxidized glutathione + glutaredoxin (reduced) | cytosol | 1.8.4.2 | - | -

Genes: CP102280_1_1692, CP102280_1_2166